Organism: Bos taurus
Category: Metabolic
Propagated by homology from PW040182

Steps
1. NADH + Dihydroxyacetone phosphate + Hydrogen Ion => NAD + Glycerol 3-phosphate; enzyme: Glycerol-3-phosphate dehydrogenase [NAD(+)], cytoplasmic (GPD1)
2. Anteisopentacosanoyl-CoA + Glycerol 3-phosphate => Coenzyme A + LPA(a-25:0/0:0); enzyme: Dihydroxyacetone phosphate acyltransferase (GNPAT)
3. Transport: LPA(a-25:0/0:0) [Mitochondrial Outer Membrane] => LPA(a-25:0/0:0) [Endoplasmic Reticulum Membrane]
4. LPA(a-25:0/0:0) + Isododecanoyl-CoA => Coenzyme A + PA(a-25:0/i-12:0); enzyme: 1-acyl-sn-glycerol-3-phosphate acyltransferase alpha (AGPAT1)
5. Water + PA(a-25:0/i-12:0) => DG(a-25:0/i-12:0/0:0) + Phosphate; enzyme: Lipin 1 (LPIN1)
6. DG(a-25:0/i-12:0/0:0) + Isopentadecanoyl-CoA => Coenzyme A + TG(a-25:0/i-12:0/i-15:0); enzyme: Diacylglycerol O-acyltransferase 1 (DGAT1)

Linked pathways
Glycolysis via Dihydroxyacetone phosphate

Proteins
Glycerol-3-phosphate dehydrogenase [NAD(+)], cytoplasmic (GPD1, Q5EA88); Dihydroxyacetone phosphate acyltransferase (GNPAT, A4IF87); Lipin 1 (LPIN1, E1BPE8); Diacylglycerol O-acyltransferase 1 (DGAT1, Q8MK44); 1-acyl-sn-glycerol-3-phosphate acyltransferase alpha (AGPAT1, Q95JH2)

Metabolites
Anteisopentacosanoyl-CoA; Coenzyme A; DG(a-25:0/i-12:0/0:0); Dihydroxyacetone phosphate; Glycerol 3-phosphate; Hydrogen Ion; Isododecanoyl-CoA; Isopentadecanoyl-CoA; LPA(a-25:0/0:0); NAD; NADH; PA(a-25:0/i-12:0); Phosphate; TG(a-25:0/i-12:0/i-15:0); Water

Description
A triglyceride (TG, triacylglycerol, TAG, or triacylglyceride) is an ester derived from glycerol and three fatty acids. Triglycerides are the main constituents of body fat in humans and other animals, as well as vegetable fat. They are also present in the blood to enable the bidirectional transference of adipose fat and blood glucose from the liver, and are a major component of human skin oils (Wikipedia). De novo biosynthesis of triglycerides is also known as the phosphatidic acid pathway, and it is mainly associated with the liver and adipose tissue. All membrane-localized enzymes are coloured dark green in the image. First, dihydroxyacetone phosphate (or glycerone phosphate) from glycolysis is used by the cytosolic enzyme glycerol-3-phosphate dehydrogenase [NAD(+)] to synthesize sn-glycerol 3-phosphate. Second, the mitochondrial outer membrane enzyme glycerol-3-phosphate acyltransferase esterifies an acyl-group to the sn-1 position of sn-glycerol 3-phosphate to form 1-acyl-sn-glycerol 3-phosphate (lysophosphatidic acid or LPA). The next three steps are localized to the endoplasmic reticulum membrane. The enzyme 1-acyl-sn-glycerol-3-phosphate acyltransferase converts LPA into phosphatidic acid (1,2-diacyl-sn-glycerol 3-phosphate) by esterifying an acyl-group to the sn-2 position of the glycerol backbone. Next, magnesium-dependent phosphatidate phosphatase catalyzes the conversion of phosphatidic acid into diacylglycerol. Last, the enzyme diacylglycerol O-acyltransferase synthesizes triacylglycerol from diacylglycerol and a fatty acyl-CoA.

References
PMID 8944226

Pathway: De Novo Triacylglycerol Biosynthesis TG(a-25:0/i-12:0/i-15:0) (SMP0110869, PW111912)